One subsystem of AGORA2 Escherichia coli B088, a genome-scale metabolic model of Escherichia coli B088, version 2.01: 38 reactions and 68 genes.

1. 6-phospho-beta-glucosidase, EC 3.2.1.86
   H2O + Salicin 6-phosphate => 2-(Hydroxymethyl)phenol + D-Glucose 6-phosphate  (cytosol)
   Genes: WP_000643210.1 or ECCG_RS04095 or WP_001307385.1 or WP_000110321.1 or ECCG_RS14495 or ECCG_RS08120 or WP_000078722.1 or WP_000012607.1

2. alpha-D-Glucose 6-phosphate ketol-isomerase, EC 5.3.1.9
   D-Glucose 6-phosphate <=> beta-D-glucose 6-phosphate  (cytosol)
   Genes: ECCG_RS02670 or WP_000790009.1

3. beta-D-Glucose 6-phosphate ketol-isomerase, EC 5.3.1.9
   beta-D-glucose 6-phosphate <=> D-Fructose 6-phosphate  (cytosol)
   Genes: WP_000790009.1 or ECCG_RS02670

4. Phosphofructokinase, EC 2.7.1.11
   ATP + D-Fructose 6-phosphate => ADP + D-Fructose 1,6-bisphosphate + H+  (cytosol)
   Genes: 550672.3.2568_23.peg or 550672.3.3994_22.peg

5. Fructose-Bisphosphate Aldolase, EC 4.1.2.13
   D-Fructose 1,6-bisphosphate <=> Dihydroxyacetone phosphate + Glyceraldehyde 3-phosphate  (cytosol)
   Genes: 550672.3.1813_4.peg or 550672.3.3142_5.peg

6. Triose-Phosphate Isomerase, EC 5.3.1.1
   Dihydroxyacetone phosphate <=> Glyceraldehyde 3-phosphate  (cytosol)
   Genes: 550672.3.3998_45.peg

7. Glyceraldehyde-3-Phosphate Dehydrogenase, EC 1.2.1.12, 1.2.1.59
   Glyceraldehyde 3-phosphate + NAD+ + phosphate <=> 3-Phospho-D-glyceroyl phosphate + H+ + NADH  (cytosol)
   Genes: 550672.3.912_11.peg

8. Acylphosphatase, EC 3.6.1.7
   3-Phospho-D-glyceroyl phosphate + H2O => 3-Phospho-D-glycerate + H+ + phosphate  (cytosol)
   Genes: ECCG_RS17690

9. Phosphoglycerate Kinase, EC 2.7.2.3
   3-Phospho-D-glycerate + ATP <=> 3-Phospho-D-glyceroyl phosphate + ADP  (cytosol)
   Genes: 550672.3.3143_30.peg

10. Diphosphoglyceromutase, EC 5.4.2.4
   3-Phospho-D-glyceroyl phosphate <=> 2,3-bisphosphonato-D-glycerate(5-) + H+  (cytosol)
   Genes: ECCG_RS12165

11. Phosphoglycerate Mutase, EC 5.4.2.1, 5.4.2.11, 5.4.2.12
   D-Glycerate 2-phosphate <=> 3-Phospho-D-glycerate  (cytosol)
   Genes: 550672.3.4265_33.peg or 550672.3.992_33.peg

12. Fructose-Bisphosphatase, EC 3.1.3.11
   D-Fructose 1,6-bisphosphate + H2O => D-Fructose 6-phosphate + phosphate  (cytosol)
   Genes: 550672.3.3154_10.peg or 550672.3.4004_10.peg or 550672.3.4581_8.peg

13. Glucose-6-Phosphate Isomerase, EC 5.3.1.9
   D-Glucose 6-phosphate <=> D-Fructose 6-phosphate  (cytosol)
   Genes: 550672.3.4102_27.peg

14. phosphoglucomutase, EC 5.4.2.2
   beta D-Glucose 1-phosphate <=> beta-D-glucose 6-phosphate  (cytosol)
   Genes: (WP_000775793.1 or ECCG_RS15680) or (ECCG_RS15680 or WP_000775793.1)

15. Phosphoglucomutase, EC 5.4.2.2, 5.4.2.5, 5.4.2.8
   D-Glucose 1-phosphate <=> D-Glucose 6-phosphate  (cytosol)
   Genes: (WP_001297249.1 or ECCG_RS19930) or (WP_000775793.1 or ECCG_RS15680)

16. Salicin 6 phosphate glucohydrolase, EC 3.2.1.86
   H2O + Salicin 6-phosphate => 2-(Hydroxymethyl)phenol + beta-D-glucose 6-phosphate  (cytosol)
   Genes: ECCG_RS09080 or (ECCG_RS14495 or WP_000012607.1 or WP_000078722.1 or ECCG_RS08120 or WP_000643210.1 or WP_000110321.1 or WP_001307385.1 or ECCG_RS04095) or (ECCG_RS04095 or WP_000110321.1 or WP_001307385.1 or WP_000643210.1 or WP_000078722.1 or ECCG_RS08120 or WP_000012607.1 or ECCG_RS14495)

17. Arbutin 6-phosphate glucohydrolase, EC 3.2.1.86
   Arbutin 6-phosphate + H2O => D-Glucose 6-phosphate + Hydroquinone  (cytosol)
   Genes: ECCG_RS04095 or WP_001307385.1 or WP_000110321.1 or WP_000643210.1 or ECCG_RS08120 or WP_000078722.1 or WP_000012607.1 or ECCG_RS14495

18. Arbutin 6-phosphate glucohydrolase, EC 3.2.1.86
   Arbutin 6-phosphate + H2O => beta-D-glucose 6-phosphate + Hydroquinone  (cytosol)
   Genes: ECCG_RS09080 or (ECCG_RS14495 or WP_000012607.1 or ECCG_RS08120 or WP_000078722.1 or WP_000643210.1 or WP_001307385.1 or WP_000110321.1 or ECCG_RS04095) or (ECCG_RS14495 or WP_000012607.1 or ECCG_RS08120 or WP_000078722.1 or WP_000643210.1 or WP_001307385.1 or WP_000110321.1 or ECCG_RS04095)

19. alpha-D-Hexose 1-phosphate 1,6-phosphomutase
   alpha-D-Hexose 1-phosphate <=> alpha-D-Hexose 6-phosphate  (cytosol)
   Genes: WP_000775793.1 or ECCG_RS15680

20. alcohol dehydrogenase (ethanol), EC 1.1.1.1, 1.1.1.71
   Ethanol + NAD+ <=> Acetaldehyde + H+ + NADH  (cytosol)
   Genes: (WP_000737339.1 or WP_000855625.1 or ECCG_RS03340 or ECCG_RS01510 or ECCG_RS21845 or ECCG_RS04750 or ECCG_RS14770 or ECCG_RS16285) or (WP_000855625.1 or WP_000737339.1 or ECCG_RS03340 or ECCG_RS01510 or ECCG_RS21845 or ECCG_RS14770 or ECCG_RS04750 or ECCG_RS16285)

21. Aldehyde Dehydrogenase (Acetaldehyde, NAD), EC 1.2.1.3, 1.2.1.5
   Acetaldehyde + H2O + NAD+ => Acetate + 2 H+ + NADH  (cytosol)
   Genes: WP_000183978.1 or WP_000153502.1 or WP_000115948.1 or WP_001075690.1

22. Acetyl Coenzyme A Synthetase, EC 6.2.1.1
   Acetate + ATP + CoA => Acetyl-CoA + AMP + Diphosphate  (cytosol)
   Genes: WP_000078239.1 or ECCG_RS02460

23. pyruvate dehydrogenase (dihydrolipoamide) reversible, EC 2.3.1.12
   S-Acetyldihydrolipoamide + CoA <=> Acetyl-CoA + dihydrolipoamide  (cytosol)
   Genes: ECCG_RS00465

24. pyruvate dehydrogenase (dihydrolipoamide dehydrogenase), EC 1.8.1.4
   dihydrolipoamide + NAD+ => H+ + lipoamide + NADH  (cytosol)
   Genes: ECCG_RS00460 or ECCG_RS00460 or ECCG_RS21965

25. 6-phospho-beta-glucosidase, EC 3.2.1.86
   6-Phospho-beta-D-glucosyl-(1,4)-D-glucose + H2O => D-Glucose 6-phosphate + D-glucose  (cytosol)
   Genes: (ECCG_RS14495 or WP_000012607.1 or WP_000078722.1 or ECCG_RS08120 or WP_000643210.1 or WP_001307385.1 or WP_000110321.1 or ECCG_RS04095) or (WP_001307385.1 or WP_000110321.1 or ECCG_RS04095 or WP_000643210.1 or WP_000012607.1 or ECCG_RS08120 or WP_000078722.1 or ECCG_RS14495)

26. aldose 1-epimerase (glucose), reversible, EC 5.1.3.3
   beta D-glucose <=> D-glucose  (cytosol)
   Genes: (ECCG_RS18935 or ECCG_RS03325) or ECCG_RS18920

27. Hexokinase (D-Glucose:ATP), EC 2.7.1.1, 2.7.1.2
   ATP + D-glucose => ADP + D-Glucose 6-phosphate + H+  (cytosol)
   Genes: ECCG_RS10445 or WP_000170346.1

28. Enolase, EC 4.2.1.11
   D-Glycerate 2-phosphate <=> H2O + Phosphoenolpyruvate  (cytosol)
   Genes: 550672.3.3000_3.peg

29. Pyruvate Kinase, EC 2.7.1.40
   ADP + H+ + Phosphoenolpyruvate => ATP + Pyruvate  (cytosol)
   Genes: 550672.3.1585_36.peg or 550672.3.2517_36.peg

30. L-Lactate Dehydrogenase, EC 1.1.1.27
   L-lactate + NAD+ <=> H+ + NADH + Pyruvate  (cytosol)
   Genes: ECCG_RS04640 or ECCG_RS04640

31. phosphoenolpyruvate synthase, EC 2.7.9.2
   ATP + H2O + Pyruvate => AMP + 2 H+ + Phosphoenolpyruvate + phosphate  (cytosol)
   Genes: ECCG_RS13805 or WP_000069375.1

32. fructose-1-phosphate kinase, EC 2.7.1.56
   ATP + D-Fructose 1-phosphate => ADP + D-Fructose 1,6-bisphosphate + H+  (cytosol)
   Genes: (unknown gene and (WP_000091263.1 or ECCG_RS11615)) or (ECCG_RS18930 or WP_000053415.1)

33. Glucose-1-phosphatase, irreversible
   D-Glucose 1-phosphate + H2O => D-glucose + phosphate  (cytosol)
   Genes: ECCG_RS17530

34. glucose-1-phosphate adenylyltransferase, EC 2.7.7.27
   ATP + D-Glucose 1-phosphate + H+ => ADP alpha-D-glucoside(2-) + Diphosphate  (cytosol)
   Genes: unknown gene and (ECCG_RS05565 or WP_000253975.1)

35. ATPD-glucose 6-phosphotransferase, EC 2.7.1.1
   ATP + beta D-glucose => ADP + beta-D-glucose 6-phosphate + H+  (cytosol)
   Genes: ECCG_RS10445 or WP_000170346.1

36. 3-Phospho-D-erythronate hydro-lyase
   3-Phospho-D-erythronate <=> H2O + Phosphoenol-4-deoxy-3-tetrulosonate  (cytosol)
   Genes: WP_001255623.1 or ECCG_RS11205

37. Phosphofructokinase, EC 2.7.1.11
   ATP + D-Tagatose 6-phosphate => ADP + H+ + D-Tagatose 1,6-biphosphate  (cytosol)
   Genes: (unknown gene and (ECCG_RS11615 or WP_000091263.1)) or ECCG_RS03160 or (ECCG_RS18930 or WP_000053415.1)

38. D-Glyceraldehyde:NAD+ Oxidoreductase Ec:1.2.1.3
   D-Glyceraldehyde + H2O + NAD+ <=> D-glycerate + 2 H+ + NADH  (cytosol)
   Genes: WP_000183978.1 or WP_000153502.1 or WP_000115948.1 or WP_001075690.1

Subsystem: Glycolysis/gluconeogenesis